# Biosynthesis of amino acids - Janthinobacterium rivuli
KEGG pathway jri01230
Organism: Janthinobacterium rivuli (Prokaryotes > Bacteria > Betaproteobacteria > Janthinobacterium)
Genes are placed on KEGG's reference pathway by orthology. The organism may not use every step.
Class: Pathway map

This map presents a modular architecture of the biosynthesis pathways of twenty amino acids, which may be viewed as consisting of the core part and its extensions. The core part is the KEGG module for conversion of three-carbon compounds from glyceraldehyde-3P to pyruvate, together with the pathways around serine and glycine. This KEGG module is the most conserved one in the KEGG MODULE database and is found in almost all the completely sequenced genomes. The extensions are the pathways containing the reaction modules RM001, RM033, RM032, and RM002 for biosynthesis of branched-chain amino acids (left) and basic amino acids (bottom), and the pathways for biosynthesis of histidine and aromatic amino acids (top right). It is interesting to note that the so-called essential amino acids that cannot be synthesized in human and other organisms generally appear in these extensions. Furthermore, the bottom extension of basic amino acids appears to be most divergent containing multiple pathways for lysine biosynthesis and multiple gene sets for arginine biosynthesis.

[Valine/isoleucine biosynthesis, pyruvate => valine / 2-oxobutanoate => isoleucine (module M00019, complete in this genome)]
(1) Pyruvate => (S)-2-Acetolactate. (S)-2-Acetolactate + CO2 <=> 2 Pyruvate (R00226, EC 2.2.1.6). Catalysed by acetolactate synthase I/II/III large subunit: ilvB (P9875_04260), P9875_05675, P9875_21505; acetolactate synthase I/III small subunit: ilvN (P9875_21500).
(2) (S)-2-Acetolactate <=> 3-Hydroxy-3-methyl-2-oxobutanoic acid (R05071, EC 1.1.1.86). Catalysed by ketol-acid reductoisomerase: ilvC (P9875_21495).
(3) 3-Hydroxy-3-methyl-2-oxobutanoic acid => (R)-2,3-Dihydroxy-3-methylbutanoate. (R)-2,3-Dihydroxy-3-methylbutanoate + NADP+ <=> 3-Hydroxy-3-methyl-2-oxobutanoic acid + NADPH + H+ (R04440, EC 1.1.1.86). Catalysed by ketol-acid reductoisomerase: ilvC.
- Alternative to steps 2-3: (S)-2-Acetolactate => (R)-2,3-Dihydroxy-3-methylbutanoate. (R)-2,3-Dihydroxy-3-methylbutanoate + NADP+ <=> (S)-2-Acetolactate + NADPH + H+ (R04439, EC 1.1.1.86). Catalysed by ketol-acid reductoisomerase: ilvC.
(4) (R)-2,3-Dihydroxy-3-methylbutanoate => 3-Methyl-2-oxobutanoic acid. (R)-2,3-Dihydroxy-3-methylbutanoate <=> 3-Methyl-2-oxobutanoic acid + H2O (R04441, EC 4.2.1.9). Catalysed by dihydroxy-acid dehydratase: ilvD (P9875_24610).
(5) 3-Methyl-2-oxobutanoic acid <=> L-Valine. L-Valine + 2-Oxoglutarate <=> 3-Methyl-2-oxobutanoic acid + L-Glutamate (R01214, EC 2.6.1.42). Catalysed by branched-chain amino acid aminotransferase: P9875_12955.
(6) New starting compound: 2-Oxobutanoate => (S)-2-Aceto-2-hydroxybutanoate. Pyruvate + 2-Oxobutanoate <=> (S)-2-Aceto-2-hydroxybutanoate + CO2 (R08648, EC 2.2.1.6). Catalysed by acetolactate synthase I/II/III large subunit: ilvB, P9875_05675, P9875_21505; acetolactate synthase I/III small subunit: ilvN.
(7) (S)-2-Aceto-2-hydroxybutanoate <=> (R)-3-Hydroxy-3-methyl-2-oxopentanoate (R05069, EC 1.1.1.86). Catalysed by ketol-acid reductoisomerase: ilvC.
(8) (R)-3-Hydroxy-3-methyl-2-oxopentanoate => (R)-2,3-Dihydroxy-3-methylpentanoate. (R)-2,3-Dihydroxy-3-methylpentanoate + NADP+ <=> (R)-3-Hydroxy-3-methyl-2-oxopentanoate + NADPH + H+ (R05068, EC 1.1.1.86). Catalysed by ketol-acid reductoisomerase: ilvC.
(9) (R)-2,3-Dihydroxy-3-methylpentanoate => (S)-3-Methyl-2-oxopentanoic acid. (R)-2,3-Dihydroxy-3-methylpentanoate <=> (S)-3-Methyl-2-oxopentanoic acid + H2O (R05070, EC 4.2.1.9). Catalysed by dihydroxy-acid dehydratase: ilvD.
(10) (S)-3-Methyl-2-oxopentanoic acid <=> L-Isoleucine. L-Isoleucine + 2-Oxoglutarate <=> (S)-3-Methyl-2-oxopentanoic acid + L-Glutamate (R02199, EC 2.6.1.42). Catalysed by branched-chain amino acid aminotransferase: P9875_12955.

[Lysine biosynthesis, succinyl-DAP pathway, aspartate => lysine (module M00016, complete in this genome)]
(1) L-Aspartate => 4-Phospho-L-aspartate. ATP + L-Aspartate <=> ADP + 4-Phospho-L-aspartate (R00480, EC 2.7.2.4). Catalysed by aspartate kinase: P9875_11725.
(2) 4-Phospho-L-aspartate => L-Aspartate 4-semialdehyde. L-Aspartate 4-semialdehyde + Orthophosphate + NADP+ <=> 4-Phospho-L-aspartate + NADPH + H+ (R02291, EC 1.2.1.11). Catalysed by aspartate-semialdehyde dehydrogenase: asd (P9875_22815).
(3) L-Aspartate 4-semialdehyde => (2S,4S)-4-Hydroxy-2,3,4,5-tetrahydrodipicolinate. L-Aspartate 4-semialdehyde + Pyruvate <=> (2S,4S)-4-Hydroxy-2,3,4,5-tetrahydrodipicolinate + H2O (R10147, EC 4.3.3.7). Catalysed by 4-hydroxy-tetrahydrodipicolinate synthase: dapA (P9875_23145), dapA (P9875_26435).
(4) (2S,4S)-4-Hydroxy-2,3,4,5-tetrahydrodipicolinate => 2,3,4,5-Tetrahydrodipicolinate. 2,3,4,5-Tetrahydrodipicolinate + NAD+ + H2O <=> (2S,4S)-4-Hydroxy-2,3,4,5-tetrahydrodipicolinate + NADH + H+ (R04198, EC 1.17.1.8). Catalysed by 4-hydroxy-tetrahydrodipicolinate reductase: dapB (P9875_27895). Alternatively: 2,3,4,5-Tetrahydrodipicolinate + NADP+ + H2O <=> (2S,4S)-4-Hydroxy-2,3,4,5-tetrahydrodipicolinate + NADPH + H+ (R04199, EC 1.17.1.8). Catalysed by 4-hydroxy-tetrahydrodipicolinate reductase: dapB.
(5) 2,3,4,5-Tetrahydrodipicolinate => N-Succinyl-2-L-amino-6-oxoheptanedioate. Succinyl-CoA + 2,3,4,5-Tetrahydrodipicolinate + H2O <=> CoA + N-Succinyl-2-L-amino-6-oxoheptanedioate (R04365, EC 2.3.1.117). Catalysed by 2,3,4,5-tetrahydropyridine-2,6-dicarboxylate N-succinyltransferase: dapD (P9875_20890).
(6) N-Succinyl-2-L-amino-6-oxoheptanedioate => N-Succinyl-LL-2,6-diaminoheptanedioate. N-Succinyl-LL-2,6-diaminoheptanedioate + 2-Oxoglutarate <=> N-Succinyl-2-L-amino-6-oxoheptanedioate + L-Glutamate (R04475, EC 2.6.1.17). Catalysed by N-succinyldiaminopimelate aminotransferase: dapC (P9875_20885).
(7) N-Succinyl-LL-2,6-diaminoheptanedioate => LL-2,6-Diaminoheptanedioate. N-Succinyl-LL-2,6-diaminoheptanedioate + H2O <=> Succinate + LL-2,6-Diaminoheptanedioate (R02734, EC 3.5.1.18). Catalysed by succinyl-diaminopimelate desuccinylase: dapE (P9875_20915).
(8) LL-2,6-Diaminoheptanedioate <=> meso-2,6-Diaminoheptanedioate (R02735, EC 5.1.1.7). Catalysed by diaminopimelate epimerase: dapF (P9875_02735).
(9) meso-2,6-Diaminoheptanedioate => L-Lysine. meso-2,6-Diaminoheptanedioate <=> L-Lysine + CO2 (R00451, EC 4.1.1.20). Catalysed by diaminopimelate decarboxylase: lysA (P9875_11190), P9875_15525.

[Histidine biosynthesis, PRPP => histidine (module M00026, complete in this genome)]
(1) 5-Phospho-alpha-D-ribose 1-diphosphate => 1-(5-Phospho-D-ribosyl)-ATP. 1-(5-Phospho-D-ribosyl)-ATP + Diphosphate <=> ATP + 5-Phospho-alpha-D-ribose 1-diphosphate (R01071, EC 2.4.2.17). Catalysed by ATP phosphoribosyltransferase: hisG (P9875_00595); ATP phosphoribosyltransferase regulatory subunit: P9875_21930.
(2) 1-(5-Phospho-D-ribosyl)-ATP => Phosphoribosyl-AMP. 1-(5-Phospho-D-ribosyl)-ATP + H2O <=> Phosphoribosyl-AMP + Diphosphate (R04035, EC 3.6.1.31). Catalysed by phosphoribosyl-ATP pyrophosphohydrolase: P9875_00550.
(3) Phosphoribosyl-AMP => 5-(5-Phospho-D-ribosylaminoformimino)-1-(5-phosphoribosyl)-imidazole-4-carboxamide. Phosphoribosyl-AMP + H2O <=> 5-(5-Phospho-D-ribosylaminoformimino)-1-(5-phosphoribosyl)-imidazole-4-carboxamide (R04037, EC 3.5.4.19). Catalysed by phosphoribosyl-AMP cyclohydrolase: hisI (P9875_00555).
(4) 5-(5-Phospho-D-ribosylaminoformimino)-1-(5-phosphoribosyl)-imidazole-4-carboxamide <=> N-(5'-Phospho-D-1'-ribulosylformimino)-5-amino-1-(5''-phospho-D-ribosyl)-4-imidazolecarboxamide (R04640, EC 5.3.1.16). Catalysed by phosphoribosylformimino-5-aminoimidazole carboxamide ribotide isomerase: hisA (P9875_00565).
(5) N-(5'-Phospho-D-1'-ribulosylformimino)-5-amino-1-(5''-phospho-D-ribosyl)-4-imidazolecarboxamide => D-erythro-1-(Imidazol-4-yl)glycerol 3-phosphate. N-(5'-Phospho-D-1'-ribulosylformimino)-5-amino-1-(5''-phospho-D-ribosyl)-4-imidazolecarboxamide + L-Glutamine <=> D-erythro-1-(Imidazol-4-yl)glycerol 3-phosphate + 1-(5'-Phosphoribosyl)-5-amino-4-imidazolecarboxamide + L-Glutamate (R04558, EC 4.3.2.10). Catalysed by imidazole glycerol-phosphate synthase subunit HisF: hisF (P9875_00560), P9875_25325; imidazole glycerol-phosphate synthase subunit HisH: hisH (P9875_00570), hisH (P9875_25320).
(6) D-erythro-1-(Imidazol-4-yl)glycerol 3-phosphate => 3-(Imidazol-4-yl)-2-oxopropyl phosphate. D-erythro-1-(Imidazol-4-yl)glycerol 3-phosphate <=> 3-(Imidazol-4-yl)-2-oxopropyl phosphate + H2O (R03457, EC 4.2.1.19). Catalysed by imidazoleglycerol-phosphate dehydratase: hisB (P9875_00575).
(7) 3-(Imidazol-4-yl)-2-oxopropyl phosphate => L-Histidinol phosphate. L-Histidinol phosphate + 2-Oxoglutarate <=> 3-(Imidazol-4-yl)-2-oxopropyl phosphate + L-Glutamate (R03243, EC 2.6.1.9). Catalysed by histidinol-phosphate aminotransferase: hisC (P9875_00580), hisC (P9875_08110), hisC (P9875_10720).
(8) L-Histidinol phosphate => L-Histidinol. L-Histidinol phosphate + H2O <=> L-Histidinol + Orthophosphate (R03013, EC 3.1.3.15). Catalysed by histidinol-phosphatase: P9875_27425.
(9) L-Histidinol => L-Histidinal. L-Histidinol + NAD+ <=> L-Histidinal + NADH + H+ (R03012, EC 1.1.1.23). Catalysed by histidinol dehydrogenase: hisD (P9875_00590).
(10) L-Histidinal => L-Histidine. L-Histidinal + H2O + NAD+ <=> L-Histidine + NADH + H+ (R01163, EC 1.1.1.23). Catalysed by histidinol dehydrogenase: hisD.

[Shikimate pathway, phosphoenolpyruvate + erythrose-4P => chorismate (module M00022, complete in this genome)]
(1) Phosphoenolpyruvate + D-Erythrose 4-phosphate => 2-Dehydro-3-deoxy-D-arabino-heptonate 7-phosphate. Phosphoenolpyruvate + D-Erythrose 4-phosphate + H2O <=> 2-Dehydro-3-deoxy-D-arabino-heptonate 7-phosphate + Orthophosphate (R01826, EC 2.5.1.54). Catalysed by 3-deoxy-7-phosphoheptulonate synthase: aroG (P9875_06675), P9875_25480.
(2) 2-Dehydro-3-deoxy-D-arabino-heptonate 7-phosphate => 3-Dehydroquinate. 2-Dehydro-3-deoxy-D-arabino-heptonate 7-phosphate <=> 3-Dehydroquinate + Orthophosphate (R03083, EC 4.2.3.4). Catalysed by shikimate kinase / 3-dehydroquinate synthase: aroKB (P9875_03455).
(3) 3-Dehydroquinate => 3-Dehydroshikimate. 3-Dehydroquinate <=> 3-Dehydroshikimate + H2O (R03084, EC 4.2.1.10). Catalysed by 3-dehydroquinate dehydratase II: aroQ (P9875_26175).
(4) 3-Dehydroshikimate => Shikimate. Shikimate + NADP+ <=> 3-Dehydroshikimate + NADPH + H+ (R02413, EC 1.1.1.25). Catalysed by shikimate dehydrogenase: aroE (P9875_26135).
(5) Shikimate => Shikimate 3-phosphate. ATP + Shikimate <=> ADP + Shikimate 3-phosphate (R02412, EC 2.7.1.71). Catalysed by shikimate kinase / 3-dehydroquinate synthase: aroKB.
(6) Shikimate 3-phosphate => 5-O-(1-Carboxyvinyl)-3-phosphoshikimate. Phosphoenolpyruvate + Shikimate 3-phosphate <=> Orthophosphate + 5-O-(1-Carboxyvinyl)-3-phosphoshikimate (R03460, EC 2.5.1.19). Catalysed by 3-phosphoshikimate 1-carboxyvinyltransferase: aroA (P9875_08120).
(7) 5-O-(1-Carboxyvinyl)-3-phosphoshikimate => Chorismate. 5-O-(1-Carboxyvinyl)-3-phosphoshikimate <=> Chorismate + Orthophosphate (R01714, EC 4.2.3.5). Catalysed by chorismate synthase: aroC (P9875_17890).

[Tryptophan biosynthesis, chorismate => tryptophan (module M00023, complete in this genome)]
(1) Chorismate => Anthranilate. Chorismate + Ammonia <=> Anthranilate + Pyruvate + H2O (R00985, EC 4.1.3.27). Catalysed by anthranilate synthase component I: trpE (P9875_04520); anthranilate synthase component II: P9875_04515. Alternatively: Chorismate + L-Glutamine <=> Anthranilate + Pyruvate + L-Glutamate (R00986, EC 4.1.3.27). Catalysed by anthranilate synthase component I: trpE; anthranilate synthase component II: P9875_04515.
(2) Anthranilate => N-(5-Phospho-D-ribosyl)anthranilate. N-(5-Phospho-D-ribosyl)anthranilate + Diphosphate <=> Anthranilate + 5-Phospho-alpha-D-ribose 1-diphosphate (R01073, EC 2.4.2.18). Catalysed by anthranilate phosphoribosyltransferase: trpD (P9875_04510).
(3) N-(5-Phospho-D-ribosyl)anthranilate <=> 1-(2-Carboxyphenylamino)-1-deoxy-D-ribulose 5-phosphate (R03509, EC 5.3.1.24). Catalysed by phosphoribosylanthranilate isomerase: P9875_12005, P9875_22800.
(4) 1-(2-Carboxyphenylamino)-1-deoxy-D-ribulose 5-phosphate => Indoleglycerol phosphate. 1-(2-Carboxyphenylamino)-1-deoxy-D-ribulose 5-phosphate <=> Indoleglycerol phosphate + CO2 + H2O (R03508, EC 4.1.1.48). Catalysed by indole-3-glycerol phosphate synthase: trpC (P9875_04505).
(5) Indoleglycerol phosphate => L-Tryptophan. L-Serine + Indoleglycerol phosphate <=> L-Tryptophan + D-Glyceraldehyde 3-phosphate + H2O (R02722, EC 4.2.1.20). Catalysed by tryptophan synthase alpha chain: trpA (P9875_22790); tryptophan synthase beta chain: trpB (P9875_22795).

[Glycolysis, core module involving three-carbon compounds (module M00002, complete in this genome)]
(1) Glycerone phosphate <=> D-Glyceraldehyde 3-phosphate. D-Glyceraldehyde 3-phosphate <=> Glycerone phosphate (R01015, EC 5.3.1.1). Catalysed by triosephosphate isomerase (TIM): tpiA (P9875_21410).
(2) D-Glyceraldehyde 3-phosphate <=> 3-Phospho-D-glyceroyl phosphate. D-Glyceraldehyde 3-phosphate + Orthophosphate + NAD+ <=> 3-Phospho-D-glyceroyl phosphate + NADH + H+ (R01061, EC 1.2.1.12). Catalysed by glyceraldehyde 3-phosphate dehydrogenase (phosphorylating): gap (P9875_06640), gap (P9875_17280).
(3) 3-Phospho-D-glyceroyl phosphate <=> 3-Phospho-D-glycerate. ATP + 3-Phospho-D-glycerate <=> ADP + 3-Phospho-D-glyceroyl phosphate (R01512, EC 2.7.2.3). Catalysed by phosphoglycerate kinase: P9875_27280.
(4) 3-Phospho-D-glycerate <=> 2-Phospho-D-glycerate. 2-Phospho-D-glycerate <=> 3-Phospho-D-glycerate (R01518, EC 5.4.2.11). Catalysed by 2,3-bisphosphoglycerate-dependent phosphoglycerate mutase: gpmA (P9875_02595); 2,3-bisphosphoglycerate-dependent phosphoglycerate mutase: P9875_05035.
(5) 2-Phospho-D-glycerate <=> Phosphoenolpyruvate. 2-Phospho-D-glycerate <=> Phosphoenolpyruvate + H2O (R00658, EC 4.2.1.11). Catalysed by enolase 1/2/3: eno (P9875_23210).
(6) Phosphoenolpyruvate => Pyruvate. ATP + Pyruvate <=> ADP + Phosphoenolpyruvate (R00200, EC 2.7.1.40). Catalysed by pyruvate kinase: pyk (P9875_17275), pyk (P9875_27275).

[Threonine biosynthesis, aspartate => homoserine => threonine (module M00018, complete in this genome)]
(1) L-Aspartate => 4-Phospho-L-aspartate. Reaction R00480 (P9875_11725), as in step 1 of module M00016.
(2) 4-Phospho-L-aspartate => L-Aspartate 4-semialdehyde. Reaction R02291 (asd), as in step 2 of module M00016.
(3) L-Aspartate 4-semialdehyde => L-Homoserine. L-Homoserine + NAD+ <=> L-Aspartate 4-semialdehyde + NADH + H+ (R01773, EC 1.1.1.3). Catalysed by homoserine dehydrogenase: P9875_22570. Alternatively: L-Homoserine + NADP+ <=> L-Aspartate 4-semialdehyde + NADPH + H+ (R01775, EC 1.1.1.3). Catalysed by homoserine dehydrogenase: P9875_22570.
(4) L-Homoserine => O-Phospho-L-homoserine. ATP + L-Homoserine <=> ADP + O-Phospho-L-homoserine (R01771, EC 2.7.1.39). Catalysed by homoserine kinase type II: P9875_05190.
(5) O-Phospho-L-homoserine => L-Threonine. O-Phospho-L-homoserine + H2O <=> L-Threonine + Orthophosphate (R01466, EC 4.2.3.1). Catalysed by threonine synthase: thrC (P9875_14985).

[Pentose phosphate pathway, non-oxidative phase, fructose-6P => ribose-5P (module M00007, complete in this genome)]
(1) D-Fructose 6-phosphate + D-Glyceraldehyde 3-phosphate <=> D-Erythrose 4-phosphate + D-Xylulose 5-phosphate (R01067, EC 2.2.1.1). Catalysed by transketolase: tkt (P9875_06635), P9875_25270, P9875_25275, P9875_27760, P9875_27765.
(2) D-Erythrose 4-phosphate + D-Fructose 6-phosphate <=> Sedoheptulose 7-phosphate + D-Glyceraldehyde 3-phosphate. Sedoheptulose 7-phosphate + D-Glyceraldehyde 3-phosphate <=> D-Erythrose 4-phosphate + D-Fructose 6-phosphate (R08575, EC 2.2.1.2). Catalysed by transaldolase: tal (P9875_16560), tal (P9875_23670).
(3) Sedoheptulose 7-phosphate + D-Glyceraldehyde 3-phosphate <=> D-Ribose 5-phosphate + D-Xylulose 5-phosphate (R01641, EC 2.2.1.1). Catalysed by transketolase: tkt, P9875_25270, P9875_25275, P9875_27760, P9875_27765.
(4) D-Xylulose 5-phosphate <=> D-Ribulose 5-phosphate. D-Ribulose 5-phosphate <=> D-Xylulose 5-phosphate (R01529, EC 5.1.3.1). Catalysed by ribulose-phosphate 3-epimerase: rpe (P9875_04530).
(5) D-Ribulose 5-phosphate <=> D-Ribose 5-phosphate. D-Ribose 5-phosphate <=> D-Ribulose 5-phosphate (R01056, EC 5.3.1.6). Catalysed by ribose 5-phosphate isomerase A: rpiA (P9875_23410).

[Serine biosynthesis, glycerate-3P => serine (module M00020, complete in this genome)]
(1) 3-Phospho-D-glycerate <=> 3-Phosphonooxypyruvate. 3-Phospho-D-glycerate + NAD+ <=> 3-Phosphonooxypyruvate + NADH + H+ (R01513, EC 1.1.1.95). Catalysed by D-3-phosphoglycerate dehydrogenase / 2-oxoglutarate reductase: P9875_00280.
(2) 3-Phosphonooxypyruvate <=> O-Phospho-L-serine. O-Phospho-L-serine + 2-Oxoglutarate <=> 3-Phosphonooxypyruvate + L-Glutamate (R04173, EC 2.6.1.52). Catalysed by phosphoserine aminotransferase: serC (P9875_08100).
(3) O-Phospho-L-serine => L-Serine. O-Phospho-L-serine + H2O <=> L-Serine + Orthophosphate (R00582, EC 3.1.3.3). Catalysed by phosphoserine phosphatase: serB (P9875_18470).

[Phenylalanine biosynthesis, chorismate => phenylpyruvate => phenylalanine (module M00024, complete in this genome)]
(1) Chorismate <=> Prephenate (R01715, EC 5.4.99.5). Catalysed by chorismate mutase / prephenate dehydratase: pheA (P9875_08105).
(2) Prephenate => Phenylpyruvate. Prephenate <=> Phenylpyruvate + H2O + CO2 (R01373, EC 4.2.1.51). Catalysed by chorismate mutase / prephenate dehydratase: pheA.
(3) Phenylpyruvate => L-Phenylalanine. L-Phenylalanine + 2-Oxoglutarate <=> Phenylpyruvate + L-Glutamate (R00694, EC 2.6.1.57, 2.6.1.9). Catalysed by histidinol-phosphate aminotransferase: hisC; aromatic-amino-acid transaminase: P9875_21835.

[Tyrosine biosynthesis, chorismate => HPP => tyrosine (module M00025, complete in this genome)]
(1) Chorismate => Prephenate. Reaction R01715 (pheA), as in step 1 of module M00024.
(2) Prephenate => 3-(4-Hydroxyphenyl)pyruvate. Prephenate + NAD+ <=> 3-(4-Hydroxyphenyl)pyruvate + CO2 + NADH + H+ (R01728, EC 1.3.1.12). Catalysed by prephenate dehydrogenase: P9875_08115.
(3) 3-(4-Hydroxyphenyl)pyruvate => L-Tyrosine. L-Tyrosine + 2-Oxoglutarate <=> 3-(4-Hydroxyphenyl)pyruvate + L-Glutamate (R00734, EC 2.6.1.57, 2.6.1.9). Catalysed by histidinol-phosphate aminotransferase: hisC; aromatic-amino-acid transaminase: P9875_21835.

[Citrate cycle, first carbon oxidation, oxaloacetate => 2-oxoglutarate (module M00010, complete in this genome)]
(1) Oxaloacetate + Acetyl-CoA => Citrate. Citrate + CoA <=> Acetyl-CoA + H2O + Oxaloacetate (R00351, EC 2.3.3.1, 2.3.3.5). Catalysed by citrate synthase: P9875_15940, gltA (P9875_22115); 2-methylcitrate synthase: prpC (P9875_19175).
(2) Citrate => Isocitrate. Citrate <=> cis-Aconitate + H2O (R01325, EC 4.2.1.3). Catalysed by aconitate hydratase: acnA (P9875_22165). Then: Isocitrate <=> cis-Aconitate + H2O (R01900, EC 4.2.1.3). Catalysed by aconitate hydratase: acnA. Alternatively: Citrate <=> Isocitrate (R01324, EC 4.2.1.3). Catalysed by aconitate hydratase: acnA.
(3) Isocitrate => 2-Oxoglutarate. Isocitrate + NADP+ <=> Oxalosuccinate + NADPH + H+ (R01899, EC 1.1.1.42). Catalysed by isocitrate dehydrogenase: icd (P9875_08750), P9875_17615. Then: Oxalosuccinate <=> 2-Oxoglutarate + CO2 (R00268, EC 1.1.1.42). Catalysed by isocitrate dehydrogenase: icd, P9875_17615. Alternatively: Isocitrate + NADP+ <=> 2-Oxoglutarate + CO2 + NADPH + H+ (R00267, EC 1.1.1.42). Catalysed by isocitrate dehydrogenase: icd, P9875_17615.

[Proline biosynthesis, glutamate => proline (module M00015, complete in this genome)]
(1) L-Glutamate => L-Glutamyl 5-phosphate. ATP + L-Glutamate <=> ADP + L-Glutamyl 5-phosphate (R00239, EC 2.7.2.11). Catalysed by glutamate 5-kinase: proB (P9875_06440).
(2) L-Glutamyl 5-phosphate => L-Glutamate 5-semialdehyde. L-Glutamate 5-semialdehyde + Orthophosphate + NADP+ <=> L-Glutamyl 5-phosphate + NADPH + H+ (R03313, EC 1.2.1.41). Catalysed by glutamate-5-semialdehyde dehydrogenase: P9875_27845.
(3) L-Glutamate 5-semialdehyde => (S)-1-Pyrroline-5-carboxylate. L-Glutamate 5-semialdehyde <=> (S)-1-Pyrroline-5-carboxylate + H2O (R03314). Non-enzymatic.
(4) (S)-1-Pyrroline-5-carboxylate => L-Proline. L-Proline + NADP+ <=> (S)-1-Pyrroline-5-carboxylate + NADPH + H+ (R01251, EC 1.5.1.2). Catalysed by pyrroline-5-carboxylate reductase: proC (P9875_05345).

[Arginine biosynthesis, ornithine => arginine (module M00844, complete in this genome)]
(1) Carbamoyl phosphate + L-Ornithine => L-Citrulline. Carbamoyl phosphate + L-Ornithine <=> Orthophosphate + L-Citrulline (R01398, EC 2.1.3.3). Catalysed by ornithine carbamoyltransferase: argF (P9875_09075).
(2) L-Citrulline + L-Aspartate => N-(L-Arginino)succinate. ATP + L-Citrulline + L-Aspartate <=> AMP + Diphosphate + N-(L-Arginino)succinate (R01954, EC 6.3.4.5). Catalysed by argininosuccinate synthase: P9875_09070.
(3) N-(L-Arginino)succinate => L-Arginine + Fumarate. N-(L-Arginino)succinate <=> Fumarate + L-Arginine (R01086, EC 4.3.2.1). Catalysed by argininosuccinate lyase: argH (P9875_26625).

[Cysteine biosynthesis, serine => cysteine (module M00021, complete in this genome)]
(1) L-Serine => O-Acetyl-L-serine. L-Serine + Acetyl-CoA <=> O-Acetyl-L-serine + CoA (R00586, EC 2.3.1.30). Catalysed by serine O-acetyltransferase: P9875_03985, cysE (P9875_11620), P9875_12350.
(2) O-Acetyl-L-serine + Hydrogen sulfide => L-Cysteine. O-Acetyl-L-serine + Hydrogen sulfide <=> L-Cysteine + Acetate (R00897, EC 2.5.1.47). Catalysed by cysteine synthase: cysK (P9875_27200).

[Cysteine biosynthesis, homocysteine + serine => cysteine (module M00338, complete in this genome)]
(1) L-Serine + L-Homocysteine => L-Cystathionine. L-Serine + L-Homocysteine <=> L-Cystathionine + H2O (R01290, EC 4.2.1.22). Catalysed by cystathionine beta-synthase: P9875_18960.
(2) L-Cystathionine => L-Cysteine. L-Cystathionine + H2O <=> L-Cysteine + Ammonia + 2-Oxobutanoate (R01001, EC 4.4.1.1). Catalysed by cystathionine gamma-lyase: P9875_18965.

[Methionine biosynthesis, aspartate => homoserine => methionine (module M00017, partly present)]
(1) L-Aspartate => 4-Phospho-L-aspartate. Reaction R00480 (P9875_11725), as in step 1 of module M00016.
(2) 4-Phospho-L-aspartate => L-Aspartate 4-semialdehyde. Reaction R02291 (asd), as in step 2 of module M00016.
(3) L-Aspartate 4-semialdehyde => L-Homoserine. Reaction R01773 (P9875_22570), as in step 3 of module M00018. Alternatively: Reaction R01775 (P9875_22570), as in step 3 of module M00018.
(4) L-Homoserine => O-Succinyl-L-homoserine. Succinyl-CoA + L-Homoserine <=> CoA + O-Succinyl-L-homoserine (R01777, EC 2.3.1.46). Catalysed by homoserine O-acetyltransferase/O-succinyltransferase: P9875_04655.
(5) O-Succinyl-L-homoserine => L-Cystathionine. Reaction R03260. No gene is listed for this step.
(6) From the product of step 3: L-Homoserine => O-Phospho-L-homoserine. Reaction R01771 (P9875_05190), as in step 4 of module M00018.
(7) O-Phospho-L-homoserine => L-Cystathionine. Reaction R13363. No gene is listed for this step.
(8) L-Cystathionine => L-Homocysteine. L-Cystathionine + H2O <=> L-Homocysteine + Ammonia + Pyruvate (R01286, EC 4.4.1.13). Catalysed by cysteine-S-conjugate beta-lyase: P9875_18505.
(9) L-Homocysteine => L-Methionine. 5-Methyltetrahydrofolate + L-Homocysteine <=> Tetrahydrofolate + L-Methionine (R00946, EC 2.1.1.13). Catalysed by 5-methyltetrahydrofolate--homocysteine methyltransferase: metH (P9875_04870). Alternatively: 5-Methyltetrahydropteroyltri-L-glutamate + L-Homocysteine <=> Tetrahydropteroyltri-L-glutamate + L-Methionine (R04405, EC 2.1.1.14). Catalysed by 5-methyltetrahydropteroyltriglutamate--homocysteine methyltransferase: P9875_01445, P9875_02085, metE (P9875_18805).

[Ornithine biosynthesis, glutamate => ornithine (module M00028, partly present)]
(1) L-Glutamate => N-Acetyl-L-glutamate. Acetyl-CoA + L-Glutamate <=> CoA + N-Acetyl-L-glutamate (R00259, EC 2.3.1.1). Catalysed by glutamate N-acetyltransferase / amino-acid N-acetyltransferase: argJ (P9875_05835); amino-acid N-acetyltransferase: argA (P9875_23390).
(2) N-Acetyl-L-glutamate => N-Acetyl-L-glutamate 5-phosphate. ATP + N-Acetyl-L-glutamate <=> ADP + N-Acetyl-L-glutamate 5-phosphate (R02649, EC 2.7.2.8). Catalysed by acetylglutamate kinase: argB (P9875_01835).
(3) N-Acetyl-L-glutamate 5-phosphate => N-Acetyl-L-glutamate 5-semialdehyde. N-Acetyl-L-glutamate 5-semialdehyde + Orthophosphate + NADP+ <=> N-Acetyl-L-glutamate 5-phosphate + NADPH + H+ (R03443, EC 1.2.1.38). Catalysed by N-acetyl-gamma-glutamyl-phosphate reductase: argC (P9875_04995).
(4) N-Acetyl-L-glutamate 5-semialdehyde => N-Acetylornithine. Reaction R02283. No gene is listed for this step.
(5) N-Acetylornithine => L-Ornithine. N-Acetylornithine + L-Glutamate <=> L-Ornithine + N-Acetyl-L-glutamate (R02282, EC 2.3.1.35). Catalysed by glutamate N-acetyltransferase / amino-acid N-acetyltransferase: argJ.

[Isoleucine biosynthesis, pyruvate => 2-oxobutanoate (module M00535, partly present)]
(1) Pyruvate => (R)-2-Methylmalate. Reaction R07399. No gene is listed for this step.
(2) (R)-2-Methylmalate => 2-Methylmaleate. (R)-2-Methylmalate <=> 2-Methylmaleate + H2O (R03896, EC 4.2.1.35). Catalysed by 3-isopropylmalate/(R)-2-methylmalate dehydratase large subunit: leuC (P9875_22835); 3-isopropylmalate/(R)-2-methylmalate dehydratase small subunit: leuD (P9875_22825).
(3) 2-Methylmaleate => D-erythro-3-Methylmalate. 2-Methylmaleate + H2O <=> D-erythro-3-Methylmalate (R03898, EC 4.2.1.35). Catalysed by 3-isopropylmalate/(R)-2-methylmalate dehydratase large subunit: leuC; 3-isopropylmalate/(R)-2-methylmalate dehydratase small subunit: leuD.
(4) D-erythro-3-Methylmalate => 2-Oxobutanoate. 2-Oxobutanoate + CO2 + NADH + H+ <=> D-erythro-3-Methylmalate + NAD+ (R00994, EC 1.1.1.85). Catalysed by 3-isopropylmalate dehydrogenase: leuB (P9875_22820).

[Formaldehyde assimilation, ribulose monophosphate pathway (module M00345, partly present)]
(1) D-Ribulose 5-phosphate + Formaldehyde <=> D-arabino-Hex-3-ulose 6-phosphate. Reaction R05338. No gene is listed for this step.
(2) D-arabino-Hex-3-ulose 6-phosphate <=> D-Fructose 6-phosphate. Reaction R05339. No gene is listed for this step.
(3) D-Fructose 6-phosphate <=> D-Fructose 1,6-bisphosphate. ATP + D-Fructose 6-phosphate <=> ADP + D-Fructose 1,6-bisphosphate (R00756, EC 2.7.1.11). Catalysed by ATP-dependent phosphofructokinase / diphosphate-dependent phosphofructokinase: P9875_27390.
(4) D-Fructose 1,6-bisphosphate <=> D-Glyceraldehyde 3-phosphate. D-Fructose 1,6-bisphosphate <=> Glycerone phosphate + D-Glyceraldehyde 3-phosphate (R01068, EC 4.1.2.13). Catalysed by fructose-bisphosphate aldolase, class II: fba (P9875_27270).

[Further reactions]
- L-Threonine => 2-Oxobutanoate. L-Threonine <=> 2-Oxobutanoate + Ammonia (R00996, EC 4.3.1.19). Catalysed by threonine dehydratase: ilvA (P9875_03695); L-serine/L-threonine ammonia-lyase: P9875_19975.
- L-Methionine => S-Adenosyl-L-methionine. Orthophosphate + Diphosphate + S-Adenosyl-L-methionine <=> ATP + L-Methionine + H2O (R00177, EC 2.5.1.6). Catalysed by S-adenosylmethionine synthetase: metK (P9875_02750).
- S-Adenosyl-L-homocysteine => S-Ribosyl-L-homocysteine. S-Adenosyl-L-homocysteine + H2O <=> S-Ribosyl-L-homocysteine + Adenine (R00194, EC 3.2.2.9). Catalysed by adenosylhomocysteine nucleosidase: P9875_01535.
- Prephenate => L-Arogenate. Oxaloacetate + L-Arogenate <=> L-Aspartate + Prephenate (R01731, EC 2.6.1.57). Catalysed by aromatic-amino-acid transaminase: P9875_21835.
- L-Arogenate => L-Phenylalanine. L-Arogenate <=> L-Phenylalanine + H2O + CO2 (R00691, EC 4.2.1.51). Catalysed by chorismate mutase / prephenate dehydratase: pheA.
- D-Ribose 5-phosphate => 5-Phospho-alpha-D-ribose 1-diphosphate. ATP + D-Ribose 5-phosphate <=> AMP + 5-Phospho-alpha-D-ribose 1-diphosphate (R01049, EC 2.7.6.1). Catalysed by ribose-phosphate pyrophosphokinase: P9875_03525.
- 3-Methyl-2-oxobutanoic acid => alpha-Isopropylmalate. alpha-Isopropylmalate + CoA <=> Acetyl-CoA + 3-Methyl-2-oxobutanoic acid + H2O (R01213, EC 2.3.3.13). Catalysed by 2-isopropylmalate synthase: leuA (P9875_12775), P9875_21465.
- alpha-Isopropylmalate => (2R,3S)-3-Isopropylmalate. (2R,3S)-3-Isopropylmalate <=> alpha-Isopropylmalate (R10170, EC 4.2.1.33). Catalysed by 3-isopropylmalate/(R)-2-methylmalate dehydratase large subunit: leuC; 3-isopropylmalate/(R)-2-methylmalate dehydratase small subunit: leuD.
- (2R,3S)-3-Isopropylmalate => 4-Methyl-2-oxopentanoate. (2R,3S)-3-Isopropylmalate + NAD+ <=> 4-Methyl-2-oxopentanoate + CO2 + NADH + H+ (R10052, EC 1.1.1.85). Catalysed by 3-isopropylmalate dehydrogenase: leuB.
- L-Aspartate => L-Alanine. L-Aspartate <=> L-Alanine + CO2 (R00397, EC 4.1.1.12). Catalysed by aspartate 4-decarboxylase: P9875_12080.
- L-Aspartate => L-Asparagine. ATP + L-Aspartate + L-Glutamine + H2O <=> AMP + Diphosphate + L-Asparagine + L-Glutamate (R00578, EC 6.3.5.4). Catalysed by asparagine synthase (glutamine-hydrolysing): asnB (P9875_08600), P9875_15530, P9875_15625.
- L-Glutamate => L-Glutamine. ATP + L-Glutamate + Ammonia <=> ADP + Orthophosphate + L-Glutamine (R00253, EC 6.3.1.2). Catalysed by glutamine synthetase: P9875_27480.
- L-Glutamine => L-Glutamate. 2 L-Glutamate + NADP+ <=> L-Glutamine + 2-Oxoglutarate + NADPH + H+ (R00114, EC 1.4.1.13). Catalysed by glutamate synthase (NADPH) large chain: P9875_00655; glutamate synthase (NADPH) small chain: P9875_00650.
- Glycine <=> L-Serine. 5,10-Methylenetetrahydrofolate + Glycine + H2O <=> Tetrahydrofolate + L-Serine (R00945, EC 2.1.2.1). Catalysed by glycine hydroxymethyltransferase: glyA (P9875_09410).
- L-Serine => Pyruvate. L-Serine <=> Pyruvate + Ammonia (R00220, EC 4.3.1.17, 4.3.1.19). Catalysed by L-serine dehydratase: P9875_14970; threonine dehydratase: ilvA; L-serine/L-threonine ammonia-lyase: P9875_19975.
- 2-Oxoglutarate <=> L-Glutamate. L-Alanine + 2-Oxoglutarate <=> Pyruvate + L-Glutamate (R00258, EC 2.6.1.2). Catalysed by alanine-synthesizing transaminase: P9875_22575.
- (S)-1-Pyrroline-5-carboxylate => L-Proline. L-Proline + NAD+ <=> (S)-1-Pyrroline-5-carboxylate + NADH + H+ (R01248, EC 1.5.1.2). Catalysed by pyrroline-5-carboxylate reductase: proC.
- O-Phospho-L-serine => L-Cysteine. O-Phospho-L-serine + Hydrogen sulfide <=> L-Cysteine + Orthophosphate (R07274, EC 2.5.1.47). Catalysed by cysteine synthase: cysK.
- O-Acetyl-L-serine => S-Sulfo-L-cysteine. O-Acetyl-L-serine + Thiosulfate <=> S-Sulfo-L-cysteine + Acetate (R03132, EC 2.5.1.144). Catalysed by S-sulfo-L-cysteine synthase (O-acetyl-L-serine-dependent): cysM (P9875_08175).
- L-Histidinol => L-Histidine. L-Histidinol + 2 NAD+ + H2O <=> L-Histidine + 2 NADH + 2 H+ (R01158, EC 1.1.1.23). Catalysed by histidinol dehydrogenase: hisD.
- L-Leucine <=> 4-Methyl-2-oxopentanoate. L-Leucine + 2-Oxoglutarate <=> 4-Methyl-2-oxopentanoate + L-Glutamate (R01090, EC 2.6.1.42). Catalysed by branched-chain amino acid aminotransferase: P9875_12955.

[Modules complete in this genome]
- Valine/isoleucine biosynthesis, pyruvate => valine / 2-oxobutanoate => isoleucine (M00019)
- Serine biosynthesis, glycerate-3P => serine (M00020)
- Cysteine biosynthesis, serine => cysteine (M00021)
- Shikimate pathway, phosphoenolpyruvate + erythrose-4P => chorismate (M00022)
- Tryptophan biosynthesis, chorismate => tryptophan (M00023)
- Phenylalanine biosynthesis, chorismate => phenylpyruvate => phenylalanine (M00024)
- Tyrosine biosynthesis, chorismate => HPP => tyrosine (M00025)
- Histidine biosynthesis, PRPP => histidine (M00026)
- Cysteine biosynthesis, homocysteine + serine => cysteine (M00338)
- Citrate cycle, first carbon oxidation, oxaloacetate => 2-oxoglutarate (M00010)
- Glycolysis, core module involving three-carbon compounds (M00002)
- PRPP biosynthesis, ribose-5P => PRPP (M00005)
- Pentose phosphate pathway, non-oxidative phase, fructose-6P => ribose-5P (M00007)
- Proline biosynthesis, glutamate => proline (M00015)
- Lysine biosynthesis, succinyl-DAP pathway, aspartate => lysine (M00016)
- Threonine biosynthesis, aspartate => homoserine => threonine (M00018)
- Isoleucine biosynthesis, threonine => 2-oxobutanoate => isoleucine (M00570)
- Leucine biosynthesis, 2-oxoisovalerate => 2-oxoisocaproate (M00432)
- Arginine biosynthesis, ornithine => arginine (M00844)
